One subsystem of m9-EX_fru_e10.0Context_Model (extrevaro/e-merlin), a genome-scale metabolic model of Escherichia coli str. K-12 substr. MG1655: 39 reactions and 14 genes.
The model file names no subsystems; reactions are grouped by the subsystem or pathway that their identifiers have in BiGG, VMH, KEGG or MetaCyc, so a group may be only a fragment of its pathway.

- 3-Oxooctadecanoyl-CoA + CoA <=> Acetyl-CoA + Palmitoyl-CoA (n-C16:0CoA) in the cytosol. Acetyl-CoA acyltransferase (hexadecanoyl-CoA), (r), encoded by fadI or fadA.
- 2 Acetyl-CoA <=> Acetoacetyl-CoA + CoA in the cytosol. Acetyl-CoA C-acetyltransferase (EC 2.3.1.9), encoded by atoB or fadI or fadA.
- Acetoacetyl-CoA + H+ + NADH <=> (S)-3-Hydroxybutanoyl-CoA + NAD+ in the cytosol. 3-hydroxyacyl-CoA dehydrogenase (acetoacetyl-CoA) (EC 1.1.1.35), encoded by fadJ or fadB.
- (S)-3-Hydroxybutanoyl-CoA <=> Crotonoyl-CoA + H2O in the cytosol. 3-hydroxyacyl-CoA dehydratase (3-hydroxybutanoyl-CoA) (EC 4.2.1.150, 4.2.1.17, 4.2.1.55), encoded by fadJ or fadB.
- Butanoyl-CoA + FAD <=> Crotonoyl-CoA + FADH2 in the cytosol. Acyl-CoA dehydrogenase (butanoyl-CoA) (EC 1.3.3.6, 1.3.8.1, 1.3.8.7), encoded by fadE.
- Acetyl-CoA + Butanoyl-CoA <=> 3-Oxohexanoyl-CoA + CoA in the cytosol. Acetyl-CoA C-acyltransferase (butanoyl-CoA) (r) (EC 2.3.1.16, 2.3.1.9), encoded by fadI or fadA.
- 3-Oxohexanoyl-CoA + H+ + NADH <=> (S)-3-Hydroxyhexanoyl-CoA + NAD+ in the cytosol. 3-hydroxyacyl-CoA dehydrogenase (3-oxohexanoyl-CoA) (EC 1.1.1.211, 1.1.1.35), encoded by fadJ or fadB.
- (S)-3-Hydroxyhexanoyl-CoA <=> H2O + Trans-Hex-2-enoyl-CoA in the cytosol. 3-hydroxyacyl-CoA dehydratase (3-hydroxyhexanoyl-CoA) (EC 4.2.1.17, 4.2.1.74), encoded by fadJ or fadB.
- FAD + Hexanoyl-CoA (n-C6:0CoA) <=> FADH2 + Trans-Hex-2-enoyl-CoA in the cytosol. Acyl-CoA dehydrogenase (hexanoyl-CoA) (EC 1.3.99.3), encoded by fadE.
- Acetyl-CoA + Hexanoyl-CoA (n-C6:0CoA) <=> 3-Oxooctanoyl-CoA + CoA in the cytosol. Acetyl-CoA C-acyltransferase (hexanoyl-CoA) (r) (EC 2.3.1.9), encoded by fadI or fadA.
- 3-Oxooctanoyl-CoA + H+ + NADH <=> (S)-3-Hydroxyoctanoyl-CoA + NAD+ in the cytosol. 3-hydroxyacyl-CoA dehydrogenase (3-oxooctanoyl-CoA) (EC 1.1.1.211, 1.1.1.35), encoded by fadJ or fadB.
- (S)-3-Hydroxyoctanoyl-CoA <=> H2O + Trans-Oct-2-enoyl-CoA in the cytosol. 3-hydroxyacyl-CoA dehydratase (3-hydroxyoctanoyl-CoA) (EC 4.2.1.17, 4.2.1.74), encoded by fadJ or fadB.
- FAD + Octanoyl-CoA (n-C8:0CoA) <=> FADH2 + Trans-Oct-2-enoyl-CoA in the cytosol. Acyl-CoA dehydrogenase (octanoyl-CoA) (EC 1.3.3.6, 1.3.8.7, 1.3.8.8), encoded by fadE.
- Acetyl-CoA + Octanoyl-CoA (n-C8:0CoA) <=> 3-Oxodecanoyl-CoA + CoA in the cytosol. Acetyl-CoA C-acyltransferase (octanoyl-CoA) (r) (EC 2.3.1.16, 2.3.1.9), encoded by fadI or fadA.
- 3-Oxodecanoyl-CoA + H+ + NADH <=> (S)-3-Hydroxydecanoyl-CoA + NAD+ in the cytosol. 3-hydroxyacyl-CoA dehydrogenase (3-oxodecanoyl-CoA) (EC 1.1.1.211, 1.1.1.35), encoded by fadJ or fadB.
- (S)-3-Hydroxydecanoyl-CoA <=> Trans-Dec-2-enoyl-CoA + H2O in the cytosol. 3-hydroxyacyl-CoA dehydratase (3-hydroxydecanoyl-CoA) (EC 4.2.1.17, 4.2.1.74), encoded by fadJ or fadB.
- Decanoyl-CoA (n-C10:0CoA) + FAD <=> Trans-Dec-2-enoyl-CoA + FADH2 in the cytosol. Acyl-CoA dehydrogenase (decanoyl-CoA) (EC 1.3.99.3), encoded by fadE.
- Acetyl-CoA + Decanoyl-CoA (n-C10:0CoA) <=> 3-Oxododecanoyl-CoA + CoA in the cytosol. Acetyl-CoA C-acyltransferase (decanoyl-CoA) (r) (EC 2.3.1.9), encoded by fadI or fadA.
- 3-Oxododecanoyl-CoA + H+ + NADH <=> (S)-3-Hydroxydodecanoyl-CoA + NAD+ in the cytosol. 3-hydroxyacyl-CoA dehydrogenase (3-oxododecanoyl-CoA) (EC 1.1.1.211, 1.1.1.35), encoded by fadJ or fadB.
- (S)-3-Hydroxydodecanoyl-CoA <=> Trans-Dodec-2-enoyl-CoA + H2O in the cytosol. 3-hydroxyacyl-CoA dehydratase (3-hydroxydodecanoyl-CoA) (EC 4.2.1.17, 4.2.1.74), encoded by fadJ or fadB.
- Dodecanoyl-CoA (n-C12:0CoA) + FAD <=> Trans-Dodec-2-enoyl-CoA + FADH2 in the cytosol. Acyl-CoA dehydrogenase (dodecanoyl-CoA) (EC 1.3.3.6, 1.3.8.7, 1.3.8.8), encoded by fadE.
- Acetyl-CoA + Dodecanoyl-CoA (n-C12:0CoA) <=> 3-Oxotetradecanoyl-CoA + CoA in the cytosol. Acetyl-CoA C-acyltransferase (dodecanoyl-CoA) (r) (EC 2.3.1.16, 2.3.1.9), encoded by fadI or fadA.
- 3-Oxotetradecanoyl-CoA + H+ + NADH <=> (S)-3-Hydroxytetradecanoyl-CoA + NAD+ in the cytosol. 3-hydroxyacyl-CoA dehydrogenase (3-oxotetradecanoyl-CoA) (EC 1.1.1.211, 1.1.1.35), encoded by fadJ or fadB.
- (S)-3-Hydroxytetradecanoyl-CoA <=> H2O + Trans-Tetradec-2-enoyl-CoA in the cytosol. 3-hydroxyacyl-CoA dehydratase (3-hydroxytetradecanoyl-CoA) (EC 4.2.1.17, 4.2.1.74), encoded by fadJ or fadB.
- FAD + Tetradecanoyl-CoA (n-C14:0CoA) <=> FADH2 + Trans-Tetradec-2-enoyl-CoA in the cytosol. Acyl-CoA dehydrogenase (tetradecanoyl-CoA) (EC 1.3.3.6, 1.3.8.7, 1.3.8.8), encoded by fadE.
- Tetradecenoyl-CoA (n-C14:1CoA) <=> Trans-Tetradec-2-enoyl-CoA in the cytosol. 3-cis-2-trans-enoyl-CoA isomerase (EC 5.3.3.8), encoded by fadB.
- Acetyl-CoA + Tetradecanoyl-CoA (n-C14:0CoA) <=> 3-Oxohexadecanoyl-CoA + CoA in the cytosol. Acetyl-CoA C-acyltransferase (tetradecanoyl-CoA) (r) (EC 2.3.1.155, 2.3.1.16, 2.3.1.9), encoded by fadI or fadA.
- 3-Oxohexadecanoyl-CoA + H+ + NADH <=> (S)-3-Hydroxyhexadecanoyl-CoA + NAD+ in the cytosol. 3-hydroxyacyl-CoA dehydrogenase (3-oxohexadecanoyl-CoA) (EC 1.1.1.211, 1.1.1.35), encoded by fadJ or fadB.
- (S)-3-Hydroxyhexadecanoyl-CoA <=> H2O + Trans-Hexadec-2-enoyl-CoA in the cytosol. 3-hydroxyacyl-CoA dehydratase (3-hydroxyhexadecanoyl-CoA) (EC 4.2.1.17, 4.2.1.74), encoded by fadJ or fadB.
- FAD + Palmitoyl-CoA (n-C16:0CoA) <=> FADH2 + Trans-Hexadec-2-enoyl-CoA in the cytosol. Acyl-CoA dehydrogenase (hexadecanoyl-CoA) (EC 1.3.3.6, 1.3.8.7, 1.3.8.8), encoded by fadE.
- Hexadecenoyl-CoA (n-C16:1CoA) <=> Trans-Hexadec-2-enoyl-CoA in the cytosol. 3-cis-2-trans-enoyl-CoA isomerase (EC 5.3.3.8), encoded by fadB.
- Acetyl-CoA + ATP C10H12N5O13P3 + Bicarbonate => ADP C10H12N5O10P2 + H+ + Malonyl CoA C24H33N7O19P3S + Phosphate in the cytosol. Acetyl-CoA carboxylase (EC 6.4.1.2), encoded by accA and accD and accB and accC.
- Acyl carrier protein + Malonyl CoA C24H33N7O19P3S <=> CoA + Malonyl-[acyl-carrier protein] in the cytosol. Malonyl-CoA-ACP transacylase (EC 2.3.1.-, 2.3.1.0, 2.3.1.39), encoded by fabD and acpP.
- Acetyl-ACP + H+ + Malonyl-[acyl-carrier protein] => Acyl carrier protein + Acetoacetyl-ACP + CO2 in the cytosol. Beta-ketoacyl-ACP synthase (EC 2.3.1.-, 2.3.1.179, 2.3.1.180), encoded by fabF or fabB.
- H+ + Malonyl-[acyl-carrier protein] => Acetyl-ACP + CO2 in the cytosol. Malonyl-ACP decarboxylase (EC 2.3.1, 4.1.1.87), encoded by fabB.
- FAD + Stearoyl-CoA (n-C18:0CoA) <=> FADH2 + Trans-Octadec-2-enoyl-CoA in the cytosol. Acyl-CoA dehydrogenase (octadecanoyl-CoA), encoded by fadE.
- Octadecenoyl-CoA (n-C18:1CoA) <=> Trans-Octadec-2-enoyl-CoA in the cytosol. 3-cis-2-trans-enoyl-CoA isomerase (EC 5.3.3.8), encoded by fadB.
- (S)-3-Hydroxyoctadecanoyl-CoA <=> H2O + Trans-Octadec-2-enoyl-CoA in the cytosol. 3-hydroxyacyl-CoA dehydratase (3-hydroxyoctadecanoyl-CoA) (EC 4.2.1.134, 4.2.1.17), encoded by fadJ or fadB.
- 3-Oxooctadecanoyl-CoA + H+ + NADH <=> (S)-3-Hydroxyoctadecanoyl-CoA + NAD+ in the cytosol. 3-hydroxyacyl-CoA dehydrogenase (3-oxooctadecanoyl-CoA), peroxisomal (EC 1.1.1.35), encoded by fadJ or fadB.

Subsystem: Membrane Lipid Metabolism